One subsystem of filtered-Reactions.tbl (DriesClose/Validation-PaRMMoSaHN), a genome-scale metabolic model of an organism or community that the file does not name: 33 reactions.

reaction | equation | compartment | EC | gene rule | PMID
Butanoate:CoA ligase (AMP-forming) | ATP + CoA + Butyrate -> PPi + H+ + AMP + Butyryl-CoA | cytosol | 6.2.1.3 | - | -
Palmitate:CoA ligase (AMP-forming) | ATP + CoA + Palmitate -> PPi + H+ + AMP + Palmitoyl-CoA | cytosol | 6.2.1.3 | - | -
FACOAL140(ISO) | ATP + CoA + fa1 -> PPi + AMP + fa1coa | cytosol | 6.2.1.3 | - | -
FACOAL150(anteiso) | ATP + CoA + fa4 -> PPi + AMP + fa4coa | cytosol | 6.2.1.3 | - | -
FACOAL150(ISO) | ATP + CoA + fa3 -> PPi + AMP + fa3coa | cytosol | 6.2.1.3 | - | -
FACOAL160(ISO) | ATP + CoA + fa6 -> PPi + AMP + fa6coa | cytosol | 6.2.1.3 | - | -
FACOAL170(anteiso) | ATP + CoA + fa12 -> PPi + AMP + fa12coa | cytosol | 6.2.1.3 | - | -
FACOAL170(ISO) | ATP + CoA + fa11 -> PPi + AMP + fa11coa | cytosol | 6.2.1.3 | - | -
acyl-coenzyme A ligase | ATP + CoA + Myristic acid -> PPi + H+ + AMP + Myristoyl-CoA | cytosol | 6.2.1.3 | - | -
fatty-acid-CoA ligase (decanoate transport via vectoral Co-A coupling) | ATP [cytosol] + CoA [cytosol] + H+ [extracellular space] + Decanoate [extracellular space] -> PPi [cytosol] + 2 H+ [cytosol] + AMP [cytosol] + Decanoyl-CoA [cytosol] | several | 6.2.1.3 | - | -
fatty-acid-CoA ligase (dodecanoate transport via vectoral Co-A coupling) | ATP [cytosol] + CoA [cytosol] + H+ [extracellular space] + ddca [extracellular space] -> PPi [cytosol] + 2 H+ [cytosol] + AMP [cytosol] + Lauroyl-CoA [cytosol] | several | 6.2.1.3 | - | -
fatty-acid-CoA ligase (tetradecanoate transport via vectoral Co-A coupling) | ATP [cytosol] + CoA [cytosol] + H+ [extracellular space] + Myristic acid [extracellular space] -> PPi [cytosol] + 2 H+ [cytosol] + AMP [cytosol] + Myristoyl-CoA [cytosol] | several | 6.2.1.3 | - | -
fatty-acid-CoA ligase (tetradecenoate transport via vectoral Co-A coupling) | ATP [cytosol] + CoA [cytosol] + H+ [extracellular space] + tetradecenoate [extracellular space] -> PPi [cytosol] + H+ [cytosol] + AMP [cytosol] + Tetradecenoyl-CoA [cytosol] | several | 6.2.1.3 | - | -
fatty-acid-CoA ligase (hexadecanoate transport via vectoral Co-A coupling) | ATP [cytosol] + CoA [cytosol] + H+ [extracellular space] + Palmitate [extracellular space] -> PPi [cytosol] + 2 H+ [cytosol] + AMP [cytosol] + Palmitoyl-CoA [cytosol] | several | 6.2.1.3 | - | -
fatty-acid-CoA ligase (hexadecenoate transport via vectoral Co-A coupling) | ATP [cytosol] + CoA [cytosol] + H+ [extracellular space] + hexadecenoate [extracellular space] -> PPi [cytosol] + H+ [cytosol] + AMP [cytosol] + Hexadecenoyl-CoA [cytosol] | several | 6.2.1.3 | - | -
fatty-acid-CoA ligase (octadecanoate transport via vectoral Co-A coupling) | ATP [cytosol] + CoA [cytosol] + H+ [extracellular space] + ocdca [extracellular space] -> PPi [cytosol] + 2 H+ [cytosol] + AMP [cytosol] + strcoa [cytosol] | several | 6.2.1.3 | - | -
fatty-acid-CoA ligase (octadecenoate transport via vectoral Co-A coupling) | ATP [cytosol] + CoA [cytosol] + H+ [extracellular space] + octadecenoate [extracellular space] -> PPi [cytosol] + H+ [cytosol] + AMP [cytosol] + Octadecenoyl-CoA [cytosol] | several | 6.2.1.3 | - | -
fatty-acid-CoA ligase (hexanoate transport via vectoral Co-A coupling) | ATP [cytosol] + CoA [cytosol] + H+ [extracellular space] + Hexanoate [extracellular space] -> PPi [cytosol] + 2 H+ [cytosol] + AMP [cytosol] + Hexanoyl-CoA [cytosol] | several | 6.2.1.3 | - | -
fatty-acid-CoA ligase (octanoate transport via vectoral Co-A coupling) | ATP [cytosol] + CoA [cytosol] + H+ [extracellular space] + octanoate [extracellular space] -> PPi [cytosol] + 2 H+ [cytosol] + AMP [cytosol] + Octanoyl-CoA [cytosol] | several | 6.2.1.3 | - | -
octanoyl-CoA ligase | ATP + CoA + octanoate -> PPi + H+ + AMP + Octanoyl-CoA | cytosol | 6.2.1.3 | - | -
fatty-acid--CoA ligase (octadecynoate) | ATP + CoA + octadecynoate -> PPi + AMP + Octadecynoyl-CoA | cytosol | 6.2.1.3 | - | -
acyl-coenzyme A ligase | ATP + CoA + ocdca -> PPi + H+ + AMP + strcoa | cytosol | 6.2.1.3 | - | -
acyl-coenzyme A ligase | ATP + CoA + ddca -> PPi + H+ + AMP + Lauroyl-CoA | cytosol | 6.2.1.3 | - | -
fatty-acid--CoA ligase (decanoate), peroxisomal | ATP + CoA + Decanoate -> PPi + H+ + AMP + Decanoyl-CoA | cytosol | 6.2.1.3 | - | -
fatty-acid--CoA ligase (Iso-C16:1) | ATP + CoA + Fatty acid (Iso-C16:1) <-> PPi + H+ + AMP + Iso-C16:1 CoA | cytosol | 6.2.1.3 | - | -
fatty-acid--CoA ligase (anteiso-C17:1) | ATP + CoA + Fatty acid (Anteiso-C17:1) <-> PPi + H+ + AMP + Anteiso-C17:1 CoA | cytosol | 6.2.1.3 | - | -
fatty-acid--CoA ligase (Iso-C17:1) | ATP + CoA + Fatty acid (Iso-C17:1) <-> PPi + H+ + AMP + Iso-C17:1 CoA | cytosol | 6.2.1.3 | - | -
fatty-acid--CoA ligase (Iso-C14:0) | ATP + CoA + fa1 -> PPi + AMP + Iso-C14:0 CoA | cytosol | 6.2.1.3 | - | -
fatty-acid--CoA ligase (anteiso-C15:0) | ATP + CoA + fa4 -> PPi + AMP + Anteiso-C15:0 CoA | cytosol | 6.2.1.3 | - | -
fatty-acid--CoA ligase (Iso-C15:0) | ATP + CoA + fa3 -> PPi + AMP + Iso-C15:0 CoA | cytosol | 6.2.1.3 | - | -
fatty-acid--CoA ligase (Iso-C16:0) | ATP + CoA + fa6 -> PPi + AMP + Iso-C16:0 CoA | cytosol | 6.2.1.3 | - | -
fatty-acid--CoA ligase (Iso-C17:0) | ATP + CoA + fa11 -> PPi + AMP + Iso-C17:0 CoA | cytosol | 6.2.1.3 | - | -
acyl coa transferase (c18:1(c9)) | ATP + CoA + Oleate -> PPi + H+ + AMP + cis-octadec-9-enoyl-coa | cytosol | 6.2.1.3 | - | -

Subsystem: linoleate biosynthesis II (animals)